AGORA2 Streptococcus mutans TCI 125: Galactose metabolism
Organism: Streptococcus mutans TCI 125
11 reactions and 17 genes.

- H2O + Lactose 6-phosphate <=> 6-Phospho-D-galactose + D-glucose in the cytosol. 6-phospho-beta-galactosidase (EC 3.2.1.85), no gene assigned.
- H2O + Lactose 6-phosphate <=> 6-Phospho-D-galactose + beta D-glucose in the cytosol. 6-phospho-beta-galactosidase (EC 3.2.1.85), encoded by K75_RS0106540 or lacG [WP_002267163.1]. MetaNetX MNXR59466.
- 6-Phospho-D-galactose <=> D-Tagatose 6-phosphate in the cytosol. galactose-6-phosphate isomerase (EC 5.3.1.26), encoded by K75_RS0106570 or K75_RS0106565. MetaNetX MNXR55526.
- 2-Dehydro-3-deoxy-D-galactonate 6-phosphate <=> Glyceraldehyde 3-phosphate + Pyruvate in the cytosol. 2-dehydro-3-deoxy-6-phosphogalactonate aldolase (EC 4.1.2.21), encoded by K75_RS0104275 or folB [WP_002262834.1]. MetaNetX MNXR55208.
- D-Tagatose 1,6-biphosphate <=> Dihydroxyacetone phosphate + Glyceraldehyde 3-phosphate in the cytosol. Tagatose-bisphosphate aldolase (EC 4.1.2.40), encoded by K75_RS0100520 or K75_RS0106555. MetaNetX MNXR51075.
- ATP + D-Galactose => ADP + D-galactopyranose 1-phosphate + H+ in the cytosol. Galactokinase (EC 2.7.1.6), encoded by WP_002265097.1 or K75_RS0103930. MetaNetX MNXR32659.
- D-galactopyranose 1-phosphate + H+ + UTP <=> Diphosphate + UDP-D-galactose(2-) in the cytosol. Galactose-1-Phosphate Uridylyltransferase (EC 2.7.7.10, 2.7.7.64), encoded by K75_RS0103935 or WP_019317670.1. Rhea 14212; KEGG R00502; MetaNetX MNXR100014.
- UDPglucose <=> UDP-D-galactose(2-) in the cytosol. UDPglucose 4-Epimerase (EC 5.1.3.2), encoded by K75_RS0109010 or K75_RS0103940. KEGG R00291; MetaNetX MNXR105057.
- D-galactopyranose 1-phosphate + UDPglucose <=> D-Glucose 1-phosphate + UDP-D-galactose(2-) in the cytosol. UDPglucose-Hexose-1-Phosphate Uridylyltransferase (EC 2.7.7.12), no gene assigned. KEGG R00955; MetaNetX MNXR105090.
- D-Glucose 1-phosphate + H+ + UTP <=> Diphosphate + UDPglucose in the cytosol. UTP-Glucose-1-Phosphate Uridylyltransferase (EC 2.7.7.9), encoded by galU [WP_002262524.1] or K75_RS0101355. MetaNetX MNXR69105.
- 1,4-Lactone + H2O <=> 4-Hydroxyacid + H+ in the cytosol. 1,4-Lactone hydroxyacylhydrolase, encoded by WP_002267295.1.